AGORA2 Enterococcus faecium TX0133B: Lysine metabolism
Organism: Enterococcus faecium TX0133B
9 reactions and 11 genes.

reaction | equation | compartment | EC | gene rule | PMID
ACCOALYS2: Lysine biosynthesis AAA pathway 2/AcetylCoA to Lysine | N2-Acetyl-L-aminoadipyl-delta-phosphate + NADPH → N2-Acetyl-L-aminoadipate semialdehyde + NADP+ + phosphate | cytosol | - | E6A31_RS02070 [WP_002286873.1] or HMPREF9526_RS03380 | -
CELYSOR: N2-(D-1-carboxylethyl)-L-lysine:NADP+ oxidoreductase (L-lysine-forming) | H2O + Lysopine + NADP+ ⇌ H+ + L-lysine + NADPH + Pyruvate | cytosol | - | WP_002296027.1 or HMPREF9526_RS03800 | -
LYSDC: lysine decarboxylase | H+ + L-lysine → 1,5-Diaminopentane + CO2 | cytosol | 4.1.1.18 | - | -
4HTHDS: 4-hydroxy-tetrahydrodipicolinate synthase | L-Aspartate 4-semialdehyde + Pyruvate ⇌ 4-hydroxy-tetrahydrodipicolinate + H2O + H+ | cytosol | - | 749524.3.687.peg | -
4HTHDR: 4-hydroxy-tetrahydrodipicolinate reductase | 4-hydroxy-tetrahydrodipicolinate + H+ + NADH ⇌ H2O + NAD+ + 2,3,4,5-Tetrahydrodipicolinate | cytosol | - | 749524.3.688.peg | -
26DAPLLATi: L,L-diaminopimelate aminotransferase (irreversible) | L-glutamate + H2O + H+ + 2,3,4,5-Tetrahydrodipicolinate → LL-2,6-Diaminoheptanedioate + 2-Oxoglutarate | cytosol | - | 749524.3.689.peg | -
DAPE: diaminopimelate epimerase | LL-2,6-Diaminoheptanedioate ⇌ meso-2,6-Diaminoheptanedioate | cytosol | 5.1.1.7 | dapF [WP_002294349.1] or HMPREF9526_RS03360 | -
ACEDIPIT: Acetyl-L,L-diaminopimelate aminotransferase | 2-Oxoglutarate + N6-Acetyl-LL-2,6-diaminoheptanedioate ⇌ N Acetyl L 2 amino 6 oxopimelate + L-glutamate | cytosol | 2.6.1.- | 749524.3.692.peg | -
DAPDAi: N-acetyl-L,L-diaminopimelate deacetylase irreversible | H2O + N6-Acetyl-LL-2,6-diaminoheptanedioate → LL-2,6-Diaminoheptanedioate + Acetate | cytosol | - | 749524.3.686_17.peg | -